One subsystem of Pseudomonas_aeruginosa_F9670_SEED_model (liaochen1988/Source_code_for_Pseudomonas_Metabolomics_Paper), a genome-scale metabolic model of Pseudomonas aeruginosa: 10 reactions and 7 genes.
The model file names no subsystems; reactions are grouped by the subsystem or pathway that their identifiers have in BiGG, VMH, KEGG or MetaCyc, so a group may be only a fragment of its pathway.

- NADP + 5-Methyltetrahydrofolate <=> NADPH + H+ + 5-10-Methylenetetrahydrofolate in the cytosol_0. 5-methyltetrahydrofolate:NADP+ oxidoreductase (EC 1.5.1.20), encoded by fig|287.6615.peg.477.
- NADP + 5-10-Methylenetetrahydrofolate <=> NADPH + 5-10-Methenyltetrahydrofolate in the cytosol_0. 5,10-methylenetetrahydrofolate:NADP+ oxidoreductase (EC 1.5.1.5), encoded by fig|287.6615.peg.3617 and fig|287.6615.peg.3617.
- H2O + 5-10-Methenyltetrahydrofolate <=> H+ + 10-Formyltetrahydrofolate in the cytosol_0. 5,10-Methenyltetrahydrofolate 5-hydrolase(decyclizing) (EC 3.5.4.9), encoded by fig|287.6615.peg.3617 and fig|287.6615.peg.3617.
- 2 H+ + Tetrahydrofolate + N-Formyl-GAR <=> H2O + 5-10-Methenyltetrahydrofolate + GAR in the cytosol_0. rxn03005 (EC 2.1.2.2), encoded by fig|287.6615.peg.4520.
- H2O + 5-10-Methenyltetrahydrofolate <=> H+ + 5-Formyltetrahydrofolate in the cytosol_0. S Aminomethyldihydrolipoylprotein 6S tetrahydrofolate aminomethyltransferase ammonia forming (EC 2.1.2.10), encoded by fig|287.6615.peg.4520.
- L-Glutamate + 5-Formyltetrahydrofolate <=> H+ + Tetrahydrofolate + N-Formyl-L-glutamate in the cytosol_0. 5-Formyltetrahydrofolate:L-glutamate N-formiminotransferase (EC 2.1.2.5), encoded by fig|287.6615.peg.25.
- NADP + Tetrahydrofolate <=> NADPH + H+ + Dihydrofolate in the cytosol_0. 5,6,7,8-Tetrahydrofolate:NADP+ oxidoreductase (EC 1.5.1.3), encoded by fig|287.6615.peg.1584 or fig|287.6615.peg.392.
- NADP + Dihydrofolate <=> NADPH + H+ + Folate in the cytosol_0. Dihydrofolate:NADP+ oxidoreductase (EC 1.5.1.3), encoded by fig|287.6615.peg.1584 or fig|287.6615.peg.392.
- ATP + 5-Formyltetrahydrofolate => ADP + Phosphate + 5-10-Methenyltetrahydrofolate in the cytosol_0. 5-Formyltetrahydrofolate cyclo-ligase (ADP-forming) (EC 6.3.3.2), encoded by fig|287.6615.peg.6138.
- NAD + 5-Methyltetrahydrofolate <=> NADH + H+ + 5-10-Methylenetetrahydrofolate in the cytosol_0. 5-methyltetrahydrofolate:NAD+ oxidoreductase (EC 1.5.1.20), encoded by fig|287.6615.peg.477.

Subsystem: One carbon pool by folate